Purine catabolism in Clostridium pasteurianum DSM 525 ATCC 6013
Subsystem of AGORA2 Clostridium pasteurianum DSM 525 ATCC 6013, a genome-scale metabolic model of Clostridium pasteurianum DSM 525 ATCC 6013, version 2.01. It holds 10 reactions and 14 genes.

1. 5aizc decarboxylase, EC 4.1.1.21
   5-amino-1-(5-phospho-D-ribosyl)imidazole-4-carboxylate + H+ => 5-amino-1-(5-phospho-D-ribosyl)imidazole + CO2  (cytosol)
   Genes: (unknown gene and F502_RS17140) or F502_RS17140
   MetaNetX MNXR81638

2. Adenosine Deaminase, EC 3.5.4.4
   Adenosine + H2O + H+ => Inosine + Ammonium  (cytosol)
   Genes: F502_RS19420
   Rhea 24411; KEGG R01560; MetaNetX MNXR95432

3. Purine-Nucleoside Phosphorylase (Inosine), EC 2.4.2.1, 2.4.2.15
   Inosine + phosphate <=> Hypoxanthine + alpha-D-Ribose 1-phosphate  (cytosol)
   Genes: F502_RS08505 or F502_RS08510
   Rhea 27649; KEGG R01863; MetaNetX MNXR103347

4. Purine-Nucleoside Phosphorylase (Deoxyinosine), EC 2.4.2.1, 2.4.2.4
   Deoxyinosine + phosphate <=> 2-Deoxy-D-ribose 1-phosphate + Hypoxanthine  (cytosol)
   Genes: F502_RS08510 or F502_RS08505
   Rhea 27753; KEGG R02748; MetaNetX MNXR103348

5. Purine-Nucleoside Phosphorylase (Deoxyadenosine), EC 2.4.2.1
   2-deoxyadenosine + phosphate <=> 2-Deoxy-D-ribose 1-phosphate + Adenine  (cytosol)
   Genes: F502_RS08510 or F502_RS08505
   Rhea 27745; KEGG R02557; MetaNetX MNXR103344

6. Purine-Nucleoside Phosphorylase (Deoxyguanosine), EC 2.4.2.1, 2.4.2.4
   Deoxyguanosine + phosphate <=> 2-Deoxy-D-ribose 1-phosphate + Guanine  (cytosol)
   Genes: F502_RS08505 or F502_RS08510
   Rhea 27741; KEGG R01969; MetaNetX MNXR103346

7. Guanine Deaminase, EC 3.5.4.3
   Guanine + H2O + H+ => Ammonium + Xanthine  (cytosol)
   Genes: F502_RS08905
   Rhea 14668; KEGG R01676; MetaNetX MNXR100464

8. Xanthine phosphoribosyltransferase, reversible, EC 2.4.2.22, 2.4.2.8
   Diphosphate + Xanthosine 5-phosphate <=> 5-Phospho-alpha-D-ribose 1-diphosphate + Xanthine  (cytosol)
   Genes: F502_RS18030 or F502_RS05425
   MetaNetX MNXR70076

9. Xanthine:NAD+ Oxidoreductase, EC 1.17.1.4
   H2O + NAD+ + Xanthine => H+ + NADH + Urate  (cytosol)
   Genes: (F502_RS00850 or F502_RS01070 or F502_RS00935) and (F502_RS01075 or F502_RS00935 or F502_RS00845) and (F502_RS01080 or F502_RS00840)
   MetaNetX MNXR5348

10. Purine-Nucleoside Phosphorylase (Guanosine), EC 2.4.2.1, 2.4.2.15
   Guanosine + phosphate <=> Guanine + alpha-D-Ribose 1-phosphate  (cytosol)
   Genes: F502_RS08510 or F502_RS08505
   Rhea 13236; KEGG R02147; MetaNetX MNXR103345

Genes: F502_RS17140, F502_RS19420, F502_RS08905, F502_RS08510, F502_RS08505, F502_RS18030, F502_RS05425, F502_RS00850, F502_RS01070, F502_RS00935, F502_RS01075, F502_RS00845, F502_RS01080, F502_RS00840